One subsystem of AalgeraePRA109 (maureencarey/paradigm), a genome-scale metabolic model of an organism or community that the file does not name: 6 reactions and 5 genes.
The model file names no subsystems; reactions are grouped by the subsystem or pathway that their identifiers have in BiGG, VMH, KEGG or MetaCyc, so a group may be only a fragment of its pathway.

1. 1 phosphatidylinositol 3 5 bisphosphate 5 phosphatase  yeast specific
   H2O + 0.01 1 Phosphatidyl D myo inositol 3 5 bisphosphate yeast specific -> Phosphate + 0.01 Phosphatidyl 1D myo 3 inositol yeast specific  (cytosol)
   Genes: H311_04847-t26_1-p1

2. 1 phosphatidylinositol 3 kinase  yeast specific
   ATP + 0.01 Phosphatidyl 1D myo inositol yeast specific -> ADP + H+ + 0.01 Phosphatidyl 1D myo 3 inositol yeast specific  (cytosol)
   Genes: H311_02261-t26_1-p1

3. 1 phosphatidylinositol 4 5 bisphosphate 5 phosphatase  yeast specific
   H2O + 0.01 1 Phosphatidyl D myo inositol 4 5 bisphosphate yeast specific -> Phosphate + 0.01 Phosphatidyl 1D myo 4 inositol yeast specific  (cytosol)
   Genes: H311_04847-t26_1-p1

4. Acyldihydroxyacetonephosphate reductase  yeast specific
   0.01 1 Acyl glycerone 3 phosphate yeast specific + H+ + NADPH -> 0.01 1 Acyl sn glycerol 3 phosphate + NADP+  (cytosol)
   Genes: H311_00426-t26_1-p1

5. CDP Diacylglycerol synthetase  yeast specific
   CTP + H+ + 0.01 Phosphatidate yeast specific -> 0.01 CDPdiacylglycerol yeast specific + Diphosphate  (cytosol)
   Genes: H311_01061-t26_1-p1

6. Phosphatidylinositol 4 kinase  yeast specific
   ATP + 0.01 Phosphatidyl 1D myo inositol yeast specific -> ADP + H+ + 0.01 Phosphatidyl 1D myo 4 inositol yeast specific  (cytosol)
   Genes: H311_00743-t26_1-p1 or H311_02261-t26_1-p1

Subsystem: Phospholipid Biosynthesis